Purine and Pyrimidine Biosynthesis in an organism or community that the file does not name
Subsystem of ModelinRefCondition_25dhpp (SystemsBioinformatics/cbmpy), a genome-scale metabolic model of an organism or community that the file does not name. It holds 17 reactions.
The model file names no subsystems; reactions are grouped by the subsystem or pathway that their identifiers have in BiGG, VMH, KEGG or MetaCyc, so a group may be only a fragment of its pathway.

reaction | equation | compartment | EC | gene rule | PMID
CTPS2: CTP synthase (glutamine) | ATP + H2O + L-Glutamine + UTP → ADP + 2 H+ + Phosphate + L-Glutamate + CTP | cytosol | 6.3.4.2 | - | -
ASPCT: aspartate carbamoyltransferase | L-Aspartate + Carbamoyl phosphate → H+ + Phosphate + N-Carbamoyl-L-aspartate | cytosol | 2.1.3.2 | - | -
DHORTS: dihydroorotase | H2O + (S)-Dihydroorotate ⇌ H+ + N-Carbamoyl-L-aspartate | cytosol | 3.5.2.3 | - | -
ADSL2r: adenylosuccinate lyase | (S)-2-[5-Amino-1-(5-phospho-D-ribosyl)imidazole-4-carboxamido]succinate ⇌ 5-Amino-1-(5-Phospho-D-ribosyl)imidazole-4-carboxamide + Fumarate | cytosol | 4.3.2.2 | - | -
AICART: phosphoribosylaminoimidazolecarboxamide formyltransferase | 5-Amino-1-(5-Phospho-D-ribosyl)imidazole-4-carboxamide + 10-Formyltetrahydrofolate ⇌ 5-Formamido-1-(5-phospho-D-ribosyl)imidazole-4-carboxamide + 5,6,7,8-Tetrahydrofolate | cytosol | 2.1.2.3 | - | -
IMPC: IMP cyclohydrolase | H2O + IMP ⇌ 5-Formamido-1-(5-phospho-D-ribosyl)imidazole-4-carboxamide | cytosol | 2.1.2.3, 3.5.4.10 | - | -
GARFT: phosphoribosylglycinamide formyltransferase | 10-Formyltetrahydrofolate + N1-(5-Phospho-D-ribosyl)glycinamide ⇌ H+ + 5,6,7,8-Tetrahydrofolate + N2-Formyl-N1-(5-phospho-D-ribosyl)glycinamide | cytosol | 2.1.2.2 | - | -
PRFGS: phosphoribosylformylglycinamidine synthase | ATP + H2O + L-Glutamine + N2-Formyl-N1-(5-phospho-D-ribosyl)glycinamide → ADP + H+ + Phosphate + L-Glutamate + 2-(Formamido)-N1-(5-phospho-D-ribosyl)acetamidine | cytosol | 6.3.5.3 | - | -
PRAIS: phosphoribosylaminoimidazole synthase | ATP + 2-(Formamido)-N1-(5-phospho-D-ribosyl)acetamidine → ADP + 2 H+ + Phosphate + 5-amino-1-(5-phospho-D-ribosyl)imidazole | cytosol | 6.3.3.1 | - | -
ADSL1r: adenylsuccinate lyase | N6-(1,2-Dicarboxyethyl)-AMP ⇌ AMP + Fumarate | cytosol | 4.3.2.2 | - | -
IMPD: IMP dehydrogenase | NAD+ + H2O + IMP → H+ + NADH + Xanthosine 5'-phosphate | cytosol | 1.1.1.205 | - | -
GMPS: GMP synthase | ATP + Ammonium + Xanthosine 5'-phosphate → 2 H+ + Diphosphate + AMP + GMP | cytosol | 6.3.5.2 | - | -
GMPS2: GMP synthase | ATP + H2O + L-Glutamine + Xanthosine 5'-phosphate → 2 H+ + Diphosphate + L-Glutamate + AMP + GMP | cytosol | 6.3.5.2 | - | -
ADSS: adenylosuccinate synthase | GTP + L-Aspartate + IMP → 2 H+ + Phosphate + N6-(1,2-Dicarboxyethyl)-AMP + GDP | cytosol | 6.3.4.4 | - | -
OMPDC: orotidine-5'-phosphate decarboxylase | H+ + Orotidine 5'-phosphate → CO2 + UMP | cytosol | 4.1.1.23 | - | -
ORPT: orotate phosphoribosyltransferase | Diphosphate + Orotidine 5'-phosphate ⇌ 5-Phospho-alpha-D-ribose 1-diphosphate + Orotate | cytosol | 2.4.2.10 | - | -
GLUPRT: glutamine phosphoribosyldiphosphate amidotransferase | H2O + L-Glutamine + 5-Phospho-alpha-D-ribose 1-diphosphate → Diphosphate + L-Glutamate + 5-Phospho-beta-D-ribosylamine | cytosol | 2.4.2.14 | - | -